Lactobacillus sp. HMSC08B12 (Tjmoutinho/Lactobacillus): Streptomycin biosynthesis
Organism: Lactobacillus sp. HMSC08B12
6 reactions and 8 genes.
The model file names no subsystems; reactions are grouped by the subsystem or pathway that their identifiers have in BiGG, VMH, KEGG or MetaCyc, so a group may be only a fragment of its pathway.

1. dTTP:alpha-D-glucose-1-phosphate thymidylyltransferase (rxn01675_c), EC 2.7.7.24
   Glucose-1-phosphate + TTP <=> PPi + dTDPglucose  (cytosol)
   Genes: 1581136_._3_._peg_._171 or 1581136_._3_._peg_._172

2. dTDPglucose 4,6-hydro-lyase (rxn01997_c), EC 4.2.1.46
   dTDPglucose => H2O + dTDP-4-oxo-6-deoxy-D-glucose  (cytosol)
   Genes: 1581136_._3_._peg_._173

3. dTDP-4-dehydro-6-deoxy-D-glucose 3,5-epimerase (rxn02000_c), EC 5.1.3.13
   dTDP-4-oxo-6-deoxy-D-glucose <=> dTDP-4-oxo-L-rhamnose  (cytosol)
   Genes: 1581136_._3_._peg_._170

4. dTDP-6-deoxy-L-mannose:NADP+ 4-oxidoreductase (rxn02003_c), EC 1.1.1.133
   NADP + dTDP-rhamnose <=> NADPH + H+ + dTDP-4-oxo-L-rhamnose  (cytosol)
   Genes: 1581136_._3_._peg_._169 or 1581136_._3_._peg_._169

5. ATP:streptomycin 6-phosphotransferase (rxn01593_c), EC 2.7.1.72
   ATP + Streptomycin <=> ADP + Streptomycin 6-phosphate  (cytosol)
   Genes: 1581136_._3_._peg_._1309 or 1581136_._3_._peg_._1310

6. ATP:D-glucose 6-phosphotransferase (rxn00216_c), EC 2.7.1.1, 2.7.1.2
   ATP + D-Glucose <=> ADP + H+ + D-glucose-6-phosphate  (cytosol)
   Genes: 1581136_._3_._peg_._1288

Genes: 1581136_._3_._peg_._170, 1581136_._3_._peg_._173, 1581136_._3_._peg_._171, 1581136_._3_._peg_._172, 1581136_._3_._peg_._1309, 1581136_._3_._peg_._1310, 1581136_._3_._peg_._1288, 1581136_._3_._peg_._169